Lactobacillus fermentum strain 103 (Tjmoutinho/Lactobacillus): Exchange and demand reactions
Organism: Limosilactobacillus fermentum
75 reactions.

Boundary reactions, extracellular, both ways: H+; L-methionine R-oxide; Pb; Glycine; Salicin; Cd2+; GLUM; D-Fructose; H2O; L-Glutamate; Na+; Cu2+; Glycerol-3-phosphate; D-Mannitol; GLCN; NH3; L-Arginine; Ornithine; Fe2+; Maltose; Nicotinamide ribonucleotide; Phosphate; L-Methionine; Zn2+; D-Glucose; Sucrose; Dulcose; D-Serine; L-Serine; D-Methionine; N-Acetyl-D-glucosamine; Ursin; XAN; Riboflavin; L-Cysteine; Sorbitol; D-Alanine; Galactose; Mg; L-Malate; D-Mannose; L-Lysine; fe3; Mn2+; Co2+; L-Methionine S-oxide; 2-Oxoglutarate; Hg2+; TRHL; HYXN; BIOT; O2; Uracil; L-Glutamine; K+; Thiamin; CELB; CO2; PAN; Heme; Folate; Sulfate; Ca2+; Cl-; L-Leucine; L-Tyrosine; L-Isoleucine; L-Tryptophan; L-Phenylalanine; Menaquinone 7; Spermidine; 4-Hydroxybenzoate; L-Valine; ocdca.
Boundary reactions, cytosol, both ways: Biomass.